Cardiolipin Biosynthesis CL(i-14:0/15:0/17:0/a-25:0) (SMP0233004, PW234749)

Organism: Homo sapiens
Category: Metabolite Pathway / Metabolic

Reactions among these elements:
1. Dihydroxyacetone phosphate + NADH => Glycerol 3-phosphate + NAD; catalyst: Glycerol-3-phosphate dehydrogenase [NAD(+)], cytoplasmic (GPD1)
2. Isotetradecanoyl-CoA + Glycerol 3-phosphate => Coenzyme A + LysoPA(i-14:0/0:0); catalyst: Glycerol-3-phosphate acyltransferase (GPAM)

Proteins:
Glycerol-3-phosphate dehydrogenase [NAD(+)], cytoplasmic (GPD1, P21695); 1-Acyl-sn-glycerol-3-phosphate acyltransferase epsilon (AGPAT5, Q9NUQ2); Phosphatidate cytidylyltransferase 2 (CDS2, O95674); CDP-diacylglycerol--glycerol-3-phosphate 3-phosphatidyltransferase, mitochondrial (PGS1, Q32NB8); Phosphatidylglycerophosphatase and protein-tyrosine phosphatase 1 (PTPMT1, Q8WUK0); Cardiolipin synthase (CRLS1, Q9UJA2); Glycerol-3-phosphate acyltransferase

Genes in the diagram:
GPAM

Metabolites:
Coenzyme A; Cytidine monophosphate; Cytidine triphosphate; Dihydroxyacetone phosphate; Glycerol 3-phosphate; Hydrogen Ion; Isotetradecanoyl-CoA; LysoPA(i-14:0/0:0); NAD; NADH; Pentadecanoyl-CoA; PG(16:0/16:0); Phosphate; Pyrophosphate; Water

Description:
Cardiolipin (CL) is an important component of the inner mitochondrial membrane where it constitutes about 20% of the total lipid composition. It is essential for the optimal function of numerous enzymes that are involved in mitochondrial energy metabolism (Wikipedia). Cardiolipin biosynthesis occurs mainly in the mitochondria, but there also exists an alternative synthesis route for CDP-diacylglycerol that takes place in the endoplasmic reticulum. This second route may supplement this pathway. All membrane-localized enzymes are coloured dark green in the image. First, dihydroxyacetone phosphate (or glycerone phosphate) from glycolysis is used by the cytosolic enzyme glycerol-3-phosphate dehydrogenase [NAD(+)] to synthesize sn-glycerol 3-phosphate. Second, the mitochondrial outer membrane enzyme glycerol-3-phosphate acyltransferase esterifies an acyl-group to the sn-1 position of sn-glycerol 3-phosphate to form 1-acyl-sn-glycerol 3-phosphate (lysophosphatidic acid or LPA). Third, the enzyme 1-acyl-sn-glycerol-3-phosphate acyltransferase converts LPA into phosphatidic acid (PA or 1,2-diacyl-sn-glycerol 3-phosphate) by esterifying an acyl-group to the sn-2 position of the glycerol backbone. PA is then transferred to the inner mitochondrial membrane to continue cardiolipin synthesis. Fourth, magnesium-dependent phosphatidate cytidylyltransferase catalyzes the conversion of PA into CDP-diacylglycerol. Fifth, CDP-diacylglycerol--glycerol-3-phosphate 3-phosphatidyltransferase synthesizes phosphatidylglycerophosphate (PGP). Sixth, phosphatidylglycerophosphatase and protein-tyrosine phosphatase dephosphorylates PGP to form phosphatidylglycerol (PG). Last, cardiolipin synthase catalyzes the synthesis of cardiolipin by transferring a phosphatidyl group from a second CDP-diacylglycerol to PG. It requires a divalent metal cation cofactor.

References:
PMID 16678169, PMID 21173190, PMID 22409430, PMID 18238778, PMID 16460752, PMID 24549054, PMID 7772607, PMID 14702039, PMID 17974005